biotin biosynthesis from 8-amino-7-oxononanoate I in an organism or community that the file does not name
Subsystem of akk_GCF_018847135.1 (Zhangjyfree/fast-mic-manuscript), a genome-scale metabolic model of an organism or community that the file does not name. It holds 3 reactions and 3 genes.

1. S-Adenosyl-L-methionine:8-amino-7-oxononanoate aminotransferase (rxn02312_c0), EC 2.6.1.62
   S-Adenosyl-L-methionine + 8-Amino-7-oxononanoate <-> 7-8-Diaminononanoate + S-Adenosyl-4-methylthio-2-oxobutanoate  (cytosol)
   Genes: NZ_CP072025_1_551

2. 7,8-Diaminononanoate:carbon-dioxide cyclo-ligase (rxn02277_c0), EC 6.3.3.3
   CO2 + ATP + 7-8-Diaminononanoate -> Phosphate + 3 H+ + ADP + Dethiobiotin  (cytosol)
   Genes: NZ_CP072025_1_453

3. Dethiobiotin:sulfur sulfurtransferase (rxn05927_c0), EC 2.8.1.6
   2 S-Adenosyl-L-methionine + Dethiobiotin + 2 Reducedferredoxin + S -> 2 L-Methionine + 2 Oxidizedferredoxin + BIOT + 2 5'-Deoxyadenosine  (cytosol)
   Genes: NZ_CP072025_1_550

Genes: NZ_CP072025_1_453, NZ_CP072025_1_551, NZ_CP072025_1_550